Inositol phosphate metabolism in Gordonia terrae C-6
Subsystem of AGORA 1.03 Gordonia terrae C-6, a genome-scale metabolic model of Gordonia terrae C-6. It holds 4 reactions and 2 genes.

reaction | equation | compartment | EC | gene rule | PMID
MI1PI: Myo-inositol-1-phosphate isomerase | 1D-myo-inositol 1-phosphate(2-) <=> D-Glucose 6-phosphate | cytosol | - | g.31992.CDS.4122 | -
MI1PP: Myo-Inositol 1-Phosphatase | Water + 1D-myo-inositol 1-phosphate(2-) => myo-inositol + hydrogenphosphate | cytosol | 3.1.3.25 | g.31992.CDS.669 | -
MI3PP: Myo-Inositol 3-Phosphatase | Water + 1D-myo-inositol 3-phosphate(2-) => myo-inositol + hydrogenphosphate | cytosol | 3.1.3.25 | g.31992.CDS.669 | -
MI4PP: Myo-Inositol 4-Phosphatase | Water + 1D-myo-inositol 4-phosphate(2-) => myo-inositol + hydrogenphosphate | cytosol | 3.1.3.25 | g.31992.CDS.669 | -